Recon2.2_FBC_trimmed_final (PhysiCelldFBA/dfba_sbml_models): Carnitine shuttle
Organism: an organism or community that the file does not name
72 reactions and 6 genes.
The model file names no subsystems; reactions are grouped by the subsystem or pathway that their identifiers have in BiGG, VMH, KEGG or MetaCyc, so a group may be only a fragment of its pathway.

1. carnitine O-aceyltransferase, peroxisomal (CSNAT3x)
   (R)-carnitine + propionyl-CoA(4-) => coenzyme A(4-) + O-propanoylcarnitine  (peroxisome)
   Genes: HGNC_2342

2. transport into the cytosol from peroxisome (carnitine) (PCRNtc)
   O-propanoylcarnitine [peroxisome] => O-propanoylcarnitine [cytoplasm]

3. transport into the mitochondria from cytosol (carnitine) (PCRNtm)
   O-propanoylcarnitine [cytoplasm] => O-propanoylcarnitine [mitochondrion]
   Genes: HGNC_1421

4. carnitine O-aceyltransferase, mitochondrial (CSNAT2m)
   coenzyme A(4-) + O-propanoylcarnitine => (R)-carnitine + propionyl-CoA(4-)  (mitochondrion)
   Genes: HGNC_2342

5. carnitine/acylcarnitine translocase (ARACHCRNt)
   arachidyl carnitine [cytoplasm] + (R)-carnitine [mitochondrion] => arachidyl carnitine [mitochondrion] + (R)-carnitine [cytoplasm]
   Genes: HGNC_1421

6. carnitine acyltransferase II (ARACHCPT2)
   arachidyl carnitine + coenzyme A(4-) => icosanoyl-CoA + (R)-carnitine  (mitochondrion)
   Genes: HGNC_2330

7. carnitine/acylcarnitine translocase (C160CRNt)
   (R)-carnitine [mitochondrion] + O-palmitoyl-L-carnitine [cytoplasm] => (R)-carnitine [cytoplasm] + O-palmitoyl-L-carnitine [mitochondrion]
   Genes: HGNC_1421

8. carnitine O-palmitoyltransferase (ADRNCPT1)
   (7Z,10Z,13Z,16Z)-docosatetraenoyl-CoA(4-) + (R)-carnitine => Adrenyl carnitine + coenzyme A(4-)  (cytoplasm)
   Genes: HGNC_18540 or HGNC_2328 or HGNC_2329

9. transport into the mitochondria (carnitine) (ADRNCRNt)
   Adrenyl carnitine [cytoplasm] => Adrenyl carnitine [mitochondrion]
   Genes: HGNC_1421

10. carnitine transferase (ADRNCPT2)
   Adrenyl carnitine + coenzyme A(4-) => (7Z,10Z,13Z,16Z)-docosatetraenoyl-CoA(4-) + (R)-carnitine  (mitochondrion)
   Genes: HGNC_2330

11. carnitine/acylcarnitine translocase (C180CRNt)
   (R)-carnitine [mitochondrion] + stearoylcarnitine [cytoplasm] => (R)-carnitine [cytoplasm] + stearoylcarnitine [mitochondrion]
   Genes: HGNC_1421

12. carnitine acyltransferase I (ARACHCPT1)
   icosanoyl-CoA + (R)-carnitine => arachidyl carnitine + coenzyme A(4-)  (cytoplasm)
   Genes: HGNC_18540 or HGNC_2328 or HGNC_2329

13. carnitine O-acetyltransferase (CSNATr), EC 2.3.1.7
   acetyl-CoA(4-) + (R)-carnitine <=> O-acetyl-L-carnitine + coenzyme A(4-)  (cytoplasm)
   Genes: HGNC_2342

14. DMNONCOACRNCPT1
   (R)-carnitine + 4,8 dimethylnonanoyl-CoA <=> coenzyme A(4-) + O-(4,8-dimethylnonanoyl)carnitine  (cytoplasm)

15. 4,8 dimethylnonanoyl carnitine transport (mitochondria) (DMNONCRNt)
   O-(4,8-dimethylnonanoyl)carnitine [cytoplasm] <=> O-(4,8-dimethylnonanoyl)carnitine [mitochondrion]

16. carnitine acyltransferase I (C160CPT1), EC 2.3.1.21
   (R)-carnitine + palmitoyl-CoA(4-) => coenzyme A(4-) + O-palmitoyl-L-carnitine  (cytoplasm)
   Genes: HGNC_18540 or HGNC_2328 or HGNC_2329

17. production of palmitoleoylcarnitine (C161CPT1)
   (R)-carnitine + (E)-hexadec-2-enoyl-CoA(4-) => coenzyme A(4-) + O-palmitoleoylcarnitine  (cytoplasm)
   Genes: HGNC_18540 or HGNC_2328 or HGNC_2329

18. C161 transport into the mitochondria (C161CRNt)
   O-palmitoleoylcarnitine [cytoplasm] => O-palmitoleoylcarnitine [mitochondrion]
   Genes: HGNC_1421

19. transport of Hexadecenoyl-CoA into mitochondrial matrix (C161CPT2)
   coenzyme A(4-) + O-palmitoleoylcarnitine => (R)-carnitine + (E)-hexadec-2-enoyl-CoA(4-)  (mitochondrion)
   Genes: HGNC_2330

20. carnitine/acylcarnitine translocase (TTDCRNt)
   (R)-carnitine [mitochondrion] + O-tetradecanoyl-L-carnitine [cytoplasm] => (R)-carnitine [cytoplasm] + O-tetradecanoyl-L-carnitine [mitochondrion]
   Genes: HGNC_1421

21. carnitine O-palmitoyltransferase (C161CPT12)
   (R)-carnitine + (E)-hexadec-2-enoyl-CoA(4-) => coenzyme A(4-) + trans-Hexadec-2-enoyl carnitine  (cytoplasm)
   Genes: HGNC_18540 or HGNC_2328 or HGNC_2329

22. C161 transport into the mitochondria (C161CRN2t)
   trans-Hexadec-2-enoyl carnitine [cytoplasm] => trans-Hexadec-2-enoyl carnitine [mitochondrion]
   Genes: HGNC_1421

23. C161 transport into the mitochondria (C161CPT22)
   coenzyme A(4-) + trans-Hexadec-2-enoyl carnitine => (R)-carnitine + (E)-hexadec-2-enoyl-CoA(4-)  (mitochondrion)
   Genes: HGNC_2330

24. carnitine acyltransferase I (C180CPT1)
   (R)-carnitine + stearoyl-CoA(4-) => coenzyme A(4-) + stearoylcarnitine  (cytoplasm)
   Genes: HGNC_18540 or HGNC_2328 or HGNC_2329

25. transport of Octadecenoyl-CoA into mitochondrial matrix (C181CPT1)
   (R)-carnitine + oleoyl-CoA(4-) => coenzyme A(4-) + (9E)-octadec-9-enoylcarnitine  (cytoplasm)
   Genes: HGNC_18540 or HGNC_2329 or HGNC_2328 or HGNC_2329 or HGNC_2329 or HGNC_2329

26. transport into the mitochondria (carnitine) (ELAIDCRNt)
   (9E)-octadec-9-enoylcarnitine [cytoplasm] => (9E)-octadec-9-enoylcarnitine [mitochondrion]
   Genes: HGNC_1421

27. transport of Octadecenoyl-CoA into mitochondrial matrix (C181CPT2)
   coenzyme A(4-) + (9E)-octadec-9-enoylcarnitine => (R)-carnitine + oleoyl-CoA(4-)  (mitochondrion)
   Genes: HGNC_2330

28. carnitine transferase (ELAIDCPT2)
   coenzyme A(4-) + (9E)-octadec-9-enoylcarnitine => (R)-carnitine + trans-2-octadecenoyl-CoA  (mitochondrion)
   Genes: HGNC_2330

29. carnitine C20:4 transferase (C204CPT1)
   arachidonoyl-CoA(4-) + (R)-carnitine => C20:4 carnitine + coenzyme A(4-)  (cytoplasm)
   Genes: HGNC_18540 or HGNC_2328 or HGNC_2329

30. arachidonic acid transport into the mitochondria (C204CRNt)
   C20:4 carnitine [cytoplasm] => C20:4 carnitine [mitochondrion]
   Genes: HGNC_1421

31. arachidonic acid transport into the mitochondria (C204CPT2)
   C20:4 carnitine + coenzyme A(4-) => arachidonoyl-CoA(4-) + (R)-carnitine  (mitochondrion)
   Genes: HGNC_2330

32. carnitine C22:6 transferase (C226CPT1)
   docosahexaenoyl-CoA(4-) + (R)-carnitine => cervonyl carnitine + coenzyme A(4-)  (cytoplasm)
   Genes: HGNC_18540 or HGNC_2328 or HGNC_2329

33. C226 transport into the mitochondria (C226CRNt)
   cervonyl carnitine [cytoplasm] => cervonyl carnitine [mitochondrion]

34. C226 transport into the mitochondria (C226CPT2)
   cervonyl carnitine + coenzyme A(4-) => docosahexaenoyl-CoA(4-) + (R)-carnitine  (mitochondrion)
   Genes: HGNC_2330

35. carnitine O-palmitoyltransferase (DCSPTN1CPT1)
   (R)-carnitine + docosa-4,7,10,13,16-pentaenoyl coenzyme A => coenzyme A(4-) + docosa-4,7,10,13,16-pentaenoyl carnitine  (cytoplasm)
   Genes: HGNC_18540 or HGNC_2328 or HGNC_2329

36. transport into the mitochondria (carnitine) (DCSPTN1CRNt)
   docosa-4,7,10,13,16-pentaenoyl carnitine [cytoplasm] => docosa-4,7,10,13,16-pentaenoyl carnitine [mitochondrion]
   Genes: HGNC_1421

37. carnitine transferase (DCSPTN1CPT2)
   coenzyme A(4-) + docosa-4,7,10,13,16-pentaenoyl carnitine => (R)-carnitine + docosa-4,7,10,13,16-pentaenoyl coenzyme A  (mitochondrion)
   Genes: HGNC_2330

38. carnitine O-palmitoyltransferase (DLNLCGCPT1)
   (R)-carnitine + all-cis-icosa-8,11,14-trienoyl-CoA => coenzyme A(4-) + dihomo-gamma-linolenyl carnitine  (cytoplasm)
   Genes: HGNC_18540 or HGNC_2328 or HGNC_2329

39. transport into the mitochondria (carnitine) (DLNLCGCRNt)
   dihomo-gamma-linolenyl carnitine [cytoplasm] => dihomo-gamma-linolenyl carnitine [mitochondrion]
   Genes: HGNC_1421

40. carnitine transferase (DLNLCGCPT2)
   coenzyme A(4-) + dihomo-gamma-linolenyl carnitine => (R)-carnitine + all-cis-icosa-8,11,14-trienoyl-CoA  (mitochondrion)
   Genes: HGNC_2330

41. carnitine O-palmitoyltransferase (EICOSTETCPT1)
   (R)-carnitine + (8Z,11Z,14Z,17Z)-icosatetraenoyl-CoA(4-) => coenzyme A(4-) + Eicosatetranoyl carnitine  (cytoplasm)
   Genes: HGNC_18540 or HGNC_2328 or HGNC_2329

42. transport into the mitochondria (carnitine) (EICOSTETCRNt)
   Eicosatetranoyl carnitine [cytoplasm] => Eicosatetranoyl carnitine [mitochondrion]
   Genes: HGNC_1421

43. carnitine transferase (EICOSTETCPT2)
   coenzyme A(4-) + Eicosatetranoyl carnitine => (R)-carnitine + (8Z,11Z,14Z,17Z)-icosatetraenoyl-CoA(4-)  (mitochondrion)
   Genes: HGNC_2330

44. carnitine O-palmitoyltransferase (ELAIDCPT1)
   (R)-carnitine + trans-2-octadecenoyl-CoA => coenzyme A(4-) + (9E)-octadec-9-enoylcarnitine  (cytoplasm)
   Genes: HGNC_18540 or HGNC_2328 or HGNC_2329

45. carnitine O-palmitoyltransferase (LNELDCCPT1)
   (R)-carnitine + linoelaidyl coenzyme A => coenzyme A(4-) + O-linoelaidylcarnitine  (cytoplasm)
   Genes: HGNC_18540 or HGNC_2328 or HGNC_2329

46. transport into the mitochondria (carnitine) (LNELDCCRNt)
   O-linoelaidylcarnitine [cytoplasm] => O-linoelaidylcarnitine [mitochondrion]
   Genes: HGNC_1421

47. carnitine transferase (LNELDCCPT2)
   coenzyme A(4-) + O-linoelaidylcarnitine => (R)-carnitine + linoelaidyl coenzyme A  (mitochondrion)
   Genes: HGNC_2330

48. carnitine O-palmitoyltransferase (LNLCCPT1)
   (R)-carnitine + linoleoyl-CoA => coenzyme A(4-) + O-linoleoylcarnitine  (cytoplasm)
   Genes: HGNC_18540 or HGNC_2328 or HGNC_2329

49. transport into the mitochondria (carnitine) (LNLCCRNt)
   O-linoleoylcarnitine [cytoplasm] => O-linoleoylcarnitine [mitochondrion]

50. carnitine transferase (LNLCCPT2)
   coenzyme A(4-) + O-linoleoylcarnitine => (R)-carnitine + linoleoyl-CoA  (mitochondrion)
   Genes: HGNC_2330

51. carnitine O-palmitoyltransferase (LNLNCACPT1)
   (R)-carnitine + alpha-linolenoyl-CoA => coenzyme A(4-) + alpha-linolenyl carnitine  (cytoplasm)
   Genes: HGNC_18540 or HGNC_2328 or HGNC_2329

52. transport into the mitochondria (carnitine) (LNLNCACRNt)
   alpha-linolenyl carnitine [cytoplasm] => alpha-linolenyl carnitine [mitochondrion]
   Genes: HGNC_1421

53. carnitine transferase (LNLNCACPT2)
   coenzyme A(4-) + alpha-linolenyl carnitine => (R)-carnitine + alpha-linolenoyl-CoA  (mitochondrion)
   Genes: HGNC_2330

54. carnitine O-palmitoyltransferase (LNLNCGCPT1)
   (R)-carnitine + gamma-linolenoyl-CoA(4-) => coenzyme A(4-) + gamma-linolenyl carnitine  (cytoplasm)
   Genes: HGNC_18540 or HGNC_2328 or HGNC_2329

55. transport into the mitochondria (carnitine) (LNLNCGCRNt)
   gamma-linolenyl carnitine [cytoplasm] => gamma-linolenyl carnitine [mitochondrion]
   Genes: HGNC_1421

56. carnitine transferase (LNLNCGCPT2)
   coenzyme A(4-) + gamma-linolenyl carnitine => (R)-carnitine + gamma-linolenoyl-CoA(4-)  (mitochondrion)
   Genes: HGNC_2330

57. carnitine fatty-acyl transferase (RTOTALCRNCPT1)
   fatty acyl-CoA + (R)-carnitine => O-acyl-L-carnitine + coenzyme A(4-) + 4 H+  (cytoplasm)
   Genes: HGNC_18540 or HGNC_2328 or HGNC_2329

58. R group transport into the mitochondria (RTOTALCRNt)
   O-acyl-L-carnitine [cytoplasm] => O-acyl-L-carnitine [mitochondrion]
   Genes: HGNC_1421

59. R group transport into the mitochondria (RTOTALCRNCPT2)
   O-acyl-L-carnitine + coenzyme A(4-) + 4 H+ => fatty acyl-CoA + (R)-carnitine  (mitochondrion)
   Genes: HGNC_2330

60. carnitine O-palmitoyltransferase (STRDNCCPT1)
   (R)-carnitine + (6Z,9Z,12Z,15Z)-octadecatetraenoyl-CoA(4-) => coenzyme A(4-) + stearidonyl carnitine  (cytoplasm)
   Genes: HGNC_18540 or HGNC_2328 or HGNC_2329

61. transport into the mitochondria (carnitine) (STRDNCCRNt)
   stearidonyl carnitine [cytoplasm] => stearidonyl carnitine [mitochondrion]
   Genes: HGNC_1421

62. carnitine transferase (STRDNCCPT2)
   coenzyme A(4-) + stearidonyl carnitine => (R)-carnitine + (6Z,9Z,12Z,15Z)-octadecatetraenoyl-CoA(4-)  (mitochondrion)
   Genes: HGNC_2330

63. carnitine O-palmitoyltransferase (TMNDNCCPT1)
   (R)-carnitine + (5Z,8Z,11Z,14Z,17Z)-icosapentaenoyl-CoA(4-) => coenzyme A(4-) + Timnodonyl carnitine  (cytoplasm)
   Genes: HGNC_18540 or HGNC_2328 or HGNC_2329

64. transport into the mitochondria (carnitine) (TMNDNCCRNt)
   Timnodonyl carnitine [cytoplasm] => Timnodonyl carnitine [mitochondrion]
   Genes: HGNC_1421

65. carnitine transferase (TMNDNCCPT2)
   coenzyme A(4-) + Timnodonyl carnitine => (R)-carnitine + (5Z,8Z,11Z,14Z,17Z)-icosapentaenoyl-CoA(4-)  (mitochondrion)
   Genes: HGNC_2330

66. carnitine acyltransferase I (TTDCPT1)
   (R)-carnitine + myristoyl-CoA(4-) => coenzyme A(4-) + O-tetradecanoyl-L-carnitine  (cytoplasm)
   Genes: HGNC_18540 or HGNC_2328 or HGNC_2329

67. carnitine O-palmitoyltransferase (VACCCPT1)
   (R)-carnitine + (11E)-octadecenoyl-CoA(4-) => coenzyme A(4-) + (R)-oleoylcarnitine  (cytoplasm)
   Genes: HGNC_18540 or HGNC_2328 or HGNC_2329

68. transport into the mitochondria (carnitine) (VACCCRNt)
   (R)-oleoylcarnitine [cytoplasm] => (R)-oleoylcarnitine [mitochondrion]
   Genes: HGNC_1421

69. carnitine transferase (VACCCPT2)
   coenzyme A(4-) + (R)-oleoylcarnitine => (R)-carnitine + (11E)-octadecenoyl-CoA(4-)  (mitochondrion)
   Genes: HGNC_2330

70. carnitine acyltransferase II (TTDCPT2)
   coenzyme A(4-) + O-tetradecanoyl-L-carnitine => (R)-carnitine + myristoyl-CoA(4-)  (mitochondrion)
   Genes: HGNC_2330

71. carnitine acyltransferase II (C180CPT2)
   coenzyme A(4-) + stearoylcarnitine => (R)-carnitine + stearoyl-CoA(4-)  (mitochondrion)
   Genes: HGNC_2330

72. carnitine acyltransferase II (C160CPT2), EC 2.3.1.21
   coenzyme A(4-) + O-palmitoyl-L-carnitine => (R)-carnitine + palmitoyl-CoA(4-)  (mitochondrion)
   Genes: HGNC_2330